KBase model GCF_000146165.2, a genome-scale metabolic model of Shewanella oneidensis MR-1: subsystems with one or two reactions
The model file names no subsystems; reactions are grouped by the subsystem or pathway that their identifiers have in BiGG, VMH, KEGG or MetaCyc, so a group may be only a fragment of its pathway.

Biosynthesis of siderophore group nonribosomal peptides
- H2O + Isochorismate → Pyruvate + 2,3-Dihydroxy-2,3-dihydrobenzoate in the cytosol. Isochorismate pyruvate-hydrolase (EC 3.3.2.1), encoded by SO_0762.

Cysteine Metabolism
- H2O + ATP + GTP + Sulfate ⇌ Phosphate + PPi + GDP + H+ + APS in the cytosol. Sulfate adenyltransferase, encoded by SO_3726 and SO_3727.
- H2S2O3 + O-Acetyl-L-serine + trdrd → Acetate + H+ + Sulfite + L-Cysteine + trdox in the cytosol. O3-acetyl-L-serine:thiosulfate 2-amino-2-carboxyethyltransferase (reducing, L-cysteine-forming) (EC 2.5.1.47, 2.5.1.49), encoded by SO_2903.

S-adenosyl-L-methionine cycle I
- S-Ribosylhomocysteine → Homocysteine + 4-5-dihydroxy-2-3-pentanedione in the cytosol. S-ribosylhomocysteine lyase (EC 4.4.1.21), encoded by SO_1101.

glycerol-3-phosphate to cytochrome bo oxidase electron transfer
- Glycerol-3-phosphate + Ubiquinone-8 → Glycerone-phosphate + Ubiquinol-8 in the cytosol. sn-glycerol 3-phosphate:ubiquinone-8 oxidoreductase (EC 1.1.5.3, 1.1.99.5), encoded by SO_0978.
- Glycerol-3-phosphate + 2-Demethylmenaquinone 8 → Glycerone-phosphate + 2-Demethylmenaquinol 8 in the cytosol. anaerobic glycerol-3-phosphate dehydrogenase (EC 1.1.5.3, 1.1.99.5), encoded by SO_0978.

superpathway of (Kdo)2-lipid A biosynthesis
- D-Arabinose5-phosphate ⇌ D-Ribulose5-phosphate in the cytosol. D-arabinose-5-phosphate aldose-ketose-isomerase (EC 5.3.1.13), encoded by SO_3956.

(aminomethyl)phosphonate degradation
- H2O + PPi → 2 Phosphate + H+ in the cytosol. diphosphate phosphohydrolase (EC 3.6.1.1), encoded by SO_4190.

Taurine and hypotaurine metabolism
- ATP + Acetate ⇌ ADP + Acetylphosphate in the cytosol. ATP:acetate phosphotransferase (EC 2.7.2.1, 2.7.2.15), encoded by SO_2915.
- Phosphate + Acetyl-CoA ⇌ CoA + Acetylphosphate in the cytosol. acetyl-CoA:phosphate acetyltransferase (EC 2.3.1.8), encoded by SO_2916.

Inositol phosphate metabolism
- H2O + Inositol 1-phosphate → Phosphate + L-Inositol in the cytosol. 1D-myo-Inositol 1-phosphate phosphohydrolase (EC 3.1.3.25), encoded by SO_2260.
- H2O + Inositol 4-phosphate → Phosphate + L-Inositol in the cytosol. 1D-myo-Inositol 4-phosphate phosphohydrolase (EC 3.1.3.25), encoded by SO_2260.

Purine and Pyrimidine Biosynthesis
- S-Dihydroorotate + Menaquinone 8 → Orotate + Menaquinol 8 in the cytosol. dihydroorotic acid (menaquinone-8) (EC 1.3.3.1), encoded by SO_2592.

Transport, extracellular
- Ca2+ [cytosol] + H+ [extracellular space] ⇌ Ca2+ [extracellular space] + H+ [cytosol]. calcium transport in/out via proton antiporter (EC 2.A.19.-.-), encoded by SO_1001.
- H+ [extracellular space] + L-Lactate [extracellular space] ⇌ H+ [cytosol] + L-Lactate [cytosol]. L-lactate reversible transport via proton symport, encoded by SO_0827 and SO_1522.

Methane metabolism
- H2O + D-fructose-1,6-bisphosphate → Phosphate + D-fructose-6-phosphate in the cytosol. D-Fructose-1,6-bisphosphate 1-phosphohydrolase (EC 3.1.3.11), encoded by SO_3991.
- D-fructose-1,6-bisphosphate ⇌ Glycerone-phosphate + Glyceraldehyde3-phosphate in the cytosol. D-fructose-1,6-bisphosphate D-glyceraldehyde-3-phosphate-lyase (glycerone-phosphate-forming) (EC 4.1.2.13), encoded by SO_0933.

Cyanoamino acid metabolism
- L-Glutamate + L-3-Cyanoalanine ⇌ H2O + gamma-Glutamyl-beta-cyanoalanine in the cytosol. (5-Glutamyl)-peptide:amino-acid 5-glutamyltransferase (EC 2.3.2.2), encoded by SO_0741 and SO_1952.

Teichoic acid biosynthesis
- Isopentenyldiphosphate + all-trans-Hexaprenyl diphosphate → PPi + H+ + all-trans-Heptaprenyl diphosphate in the cytosol. trans-hexaprenyltranstransferase (EC 2.5.1.-, 2.5.1.30), encoded by SO_3653.

superpathway of phospholipid biosynthesis I (bacteria)
- Glycerol-3-phosphate + strcoa → CoA + 1-octadecanoyl-sn-glycerol 3-phosphate in the cytosol. acyl-CoA:sn-glycerol-3-phosphate 1-O-acyltransferase (EC 2.3.1.15), encoded by SO_4602 or (SO_1290 and SO_2779).

Peptidoglycan Metabolism
- ATP + NH3 + Undecaprenyl-diphospho-N-acetylmuramoyl-(N-acetylglucosamine)-L-alanyl-D-glutamyl-L-lysyl-D-alanyl-D-alanine → ADP + Phosphate + H+ + Undecaprenyl-diphospho-N-acetylmuramoyl-(N-acetylglucosamine)-L-alanyl-D-glutaminyl-L-lysyl-D-alanyl-D-alanine in the cytosol. Undecaprenyl-diphospho-N-acetylmuramoyl-(N-acetylglucosamine)- (EC 6.3.1.2), encoded by SO_4410.

Pentose and glucuronate interconversions
- UTP + Glucose-1-phosphate ⇌ PPi + UDP-glucose in the cytosol. UTP:alpha-D-glucose-1-phosphate uridylyltransferase (EC 2.7.7.9), encoded by SO_1665.

superoxide radicals degradation
- 2 H+ + 2 O2- → O2 + H2O2 in the cytosol. Superoxide:superoxide oxidoreductase (EC 1.15.1.1), encoded by SO_2881.

superpathway of chorismate metabolism
- H2O + GTP → Formate + H+ + 7,8-Dihydroneopterin 3'-triphosphate in the cytosol. GTP 7,8-8,9-dihydrolase (EC 3.5.4.16), encoded by SO_4254.
- 1-4-Dihydroxy-2-naphthoate + Farnesylfarnesylgeraniol → CO2 + PPi + 2-Demethylmenaquinol 8 in the cytosol. 1,4-dihydroxy-2-naphthoate octaprenyltransferase (EC 2.5.1.74), no gene assigned.

Lysine degradation
- 2-Oxo-6-aminocaproate → H2O + H+ + delta1-Piperideine-2-carboxylate in the cytosol. 6-Amino-2-oxohexanoate cyclation, no gene assigned.
- NADH + H+ + Crotonyl-CoA → NAD + Butyryl-CoA in the cytosol. Butanoyl-CoA:(acceptor) 2,3-oxidoreductase (EC 1.3.1.44, 1.3.8.1), encoded by SO_2536 or SO_2492.

Alternate Carbon Metabolism
- Acetyl-CoA + Maltose → CoA + Acetyl-maltose in the cytosol. Acetyl-CoA:maltose O-acetyltransferase (EC 2.3.1.79), encoded by SO_1961.
- Maltose + Maltohexaose ⇌ D-Glucose + Maltoheptaose in the cytosol. Amylomaltase (maltohexaose) (EC 2.4.1.25), encoded by SO_1493.

Nitrogen metabolism
- H+ + H2CO3 ⇌ H2O + CO2 in the cytosol. carbonate hydro-lyase (carbon-dioxide-forming) (EC 4.2.1.1), encoded by SO_2474.
- 2 H2O + NH3 + 6 Cytochrome c3+ ⇌ 8 H+ + Nitrite + 6 Cytochrome c2+ in the cytosol. ammonia:ferricytochrome-c oxidoreductase (EC 1.7.2.2), encoded by SO_3980.

Galactose metabolism
- UDP-glucose ⇌ UDP-galactose in the cytosol. UDPglucose 4-epimerase (EC 5.1.3.2), encoded by SO_1664 and SO_3173.
- ATP + Galactose ⇌ ADP + H+ + D-Galactose 1-phosphate in the cytosol. ATP:D-galactose 1-phosphotransferase (EC 2.7.1.6), encoded by SO_0694.

Citric Acid Cycle
- Fumarate + Menaquinol 8 ⇌ Succinate + Menaquinone 8 in the cytosol. fumarate reductase (EC 1.3.99.1), encoded by (SO_0398 and SO_1928) or (SO_1927 and SO_4620 and SO_1421 and SO_0970 and SO_4778) or (SO_1929 and SO_0398 and SO_1928 and SO_0399).
- Fumarate + 2-Demethylmenaquinol 8 ⇌ Succinate + 2-Demethylmenaquinone 8 in the cytosol. fumarate reductase (EC 1.3.99.1), encoded by (SO_0398 and SO_1928) or (SO_1927 and SO_4620 and SO_1421 and SO_0970 and SO_4778) or (SO_1929 and SO_0398 and SO_1928 and SO_0399).

Oxidoreduction of electron transfer metabolites
- NADH [cytosol] + 4.5 H+ [cytosol] + Ubiquinone-8 [cytosol] ⇌ NAD [cytosol] + 3.5 H+ [extracellular space] + Ubiquinol-8 [cytosol]. NADH dehydrogenase (ubiquinone-8 & 3.5 protons) (EC 1.6.5.3), encoded by SO_1013 and SO_1011 and SO_1017 and SO_1018 and SO_1009 and SO_1014 and SO_1019 and SO_1016 and SO_1020 and SO_1021 and SO_1015 and SO_1010 and SO_1012.

rubber biosynthesis
- Isopentenyldiphosphate + Farnesyldiphosphate → PPi + H+ + trans,trans,cis-Geranylgeranyl diphosphate in the cytosol. Farnesyl diphosphate:Isopentenyl diphosphate farnesyl cistransferase (EC 2.5.1.-), encoded by SO_1633.

Lipid A-core biosynthesis (E. coli K-12)
- 3 H+ + kdo2-lipid a + ADP-L-glycero-D-manno-heptose → ADP + heptosyl-kdo2-lipidA in the cytosol. heptosyltransferase I (LPS core synthesis) (EC 2.4.-.-), no gene assigned.
- ADP-L-glycero-D-manno-heptose + heptosyl-kdo2-lipidA ⇌ ADP + heptosyl-heptosyl-kdo2-lipidA in the cytosol. heptosyltransferase II (LPS core synthesis) (EC 2.-.-.-), encoded by SO_4678.

Lipids
- NADH + H+ + (2E)-Hexadecenoyl-CoA → NAD + Palmitoyl-CoA in the cytosol. acyl-CoA dehydrogenase (hexadecanoyl-CoA), encoded by SO_2536.

Fructose and mannose metabolism
- D-fructose-1-phosphate ⇌ Glycerone-phosphate + D-Glyceraldehyde in the cytosol. D-Fructose 1-phosphate D-glyceraldehyde-3-phosphate-lyase (EC 4.1.2.13), encoded by SO_0933.

heterolactic fermentation
- NAD + 6-Phospho-D-gluconate ⇌ NADH + CO2 + D-Ribulose5-phosphate in the cytosol. rxn11040 (EC 1.1.1.343, 1.1.1.44), encoded by SO_1902.

ATP biosynthesis
- ADP [cytosol] + Phosphate [cytosol] + 4 H+ [extracellular space] ⇌ H2O [cytosol] + ATP [cytosol] + 3 H+ [cytosol]. F(1)-ATPase (EC 3.6.3.14, 7.1.2.2), encoded by SO_4748 and SO_4749 and SO_4747 and SO_4746 and SO_4750.

adenosylcobalamin biosynthesis II (aerobic)
- S-Adenosyl-L-methionine + UroporphyrinogenIII ⇌ S-Adenosyl-homocysteine + H+ + Precorrin 1 in the cytosol. S-adenosyl-L-methionine:uroporphyrinogen-III C-methyltransferase (EC 2.1.1.107), encoded by SO_3728.
- S-Adenosyl-L-methionine + Precorrin 1 ⇌ S-Adenosyl-homocysteine + Precorrin 2 in the cytosol. S-adenosyl-L-methionine:precorrin-1 C-methyltransferase (EC 2.1.1.107), encoded by SO_3728.

D-Alanine metabolism
- L-Alanine ⇌ D-Alanine in the cytosol. alanine racemase (EC 5.1.1.1), encoded by SO_3916.
- ATP + 2 D-Alanine → ADP + Phosphate + H+ + Ala-Ala in the cytosol. D-AlanineD-Alanine ligase (ADP-forming) (EC 6.3.2.4), no gene assigned.

Butanoate metabolism
- ATP + CoA + Acetoacetate → PPi + AMP + H+ + Acetoacetyl-CoA in the cytosol. Acetoacetate:CoA ligase (AMP-forming) (EC 6.2.1.16), encoded by SO_0075 and SO_1971 and SO_0355 and SO_3664 and SO_1900 and SO_2581.

superpathway of methylglyoxal degradation
- D-Lactate + Ubiquinone-8 → Pyruvate + Ubiquinol-8 in the cytosol. D-lactate dehydrogenase (EC 1.1.-.-, 1.1.2.4, 1.1.5.-), encoded by SO_0968.

aerobic respiration I (cytochrome c)
- NADH + H+ + Ubiquinone-8 → NAD + Ubiquinol-8 in the cytosol. dihydronicotinamide adenine dinucleotide-coenzyme Q reductase (EC 1.6.5.2, 1.6.5.3, 1.6.5.9), encoded by SO_3517.
- Succinate + Ubiquinone-8 ⇌ Fumarate + Ubiquinol-8 in the cytosol. fumarate reductase complex (i.e. FRD, involved in anaerobic respiration, repressed in aerobic respiration) (EC 1.3.5.1, 1.3.99.1), encoded by (SO_0398 and SO_1928) or (SO_1927 and SO_4620 and SO_1421 and SO_0970 and SO_4778) or (SO_1929 and SO_0398 and SO_1928 and SO_0399).

Synthesis and degradation of ketone bodies
- HMG-CoA ⇌ Acetyl-CoA + Acetoacetate in the cytosol. (S)-3-hydroxy-3-methylglutaryl-CoA acetoacetate-lyase (acetyl-CoA-forming) (EC 4.1.3.4), encoded by SO_1893.
- Succinyl-CoA + Acetoacetate ⇌ Succinate + Acetoacetyl-CoA in the cytosol. succinyl-CoA:acetoacetate CoA-transferase (EC 2.8.3.5), encoded by SO_1891 or SO_1892.

ophiobolin F biosynthesis
- Isopentenyldiphosphate + Geranylgeranyl diphosphate → PPi + H+ + pendp in the cytosol. geranylgeranyl-diphosphate:isopentenyl-diphosphate transtransferase (EC 2.5.1.81), encoded by SO_3653.

Quinone Biosynthesis
- Isopentenyldiphosphate + pendp → PPi + H+ + all-trans-Hexaprenyl diphosphate in the cytosol. PPTT (EC 2.5.1.-, 2.5.1.33), encoded by SO_3653.

Selenocompound metabolism
- H2O + ATP + Selenide ⇌ Phosphate + AMP + 2 H+ + Selenophosphate in the cytosol. ATP:selenide, water phosphotransferase (EC 2.7.9.3), encoded by SO_0196.

Benzoate degradation
- H+ + 4-Carboxymuconolactone → CO2 + 3-oxoadipate-enol-lactone in the cytosol. 4-Carboxymuconolactone carboxy-lyase (EC 4.1.1.44), encoded by SO_0083.
- H2O + 3-oxoadipate-enol-lactone → H+ + 3-Oxoadipate in the cytosol. 4-Carboxymethylbut-3-en-4-olide enol-lactonohydrolase (EC 3.1.1.24), encoded by SO_2473.

pyruvate fermentation to hexanol (engineered)
- NADH + H+ + (2E)-Hexenoyl-CoA → NAD + Hexanoyl-CoA in the cytosol. trans-2-hexenoyl-CoA  reductase (NAD+) (EC 1.3.1.44), encoded by SO_2536.

long-chain fatty acid activation
- ATP + CoA + ocdca → PPi + AMP + H+ + strcoa in the cytosol. acyl-coenzyme A ligase (EC 6.2.1.3), encoded by SO_0075 and SO_1971 and SO_0355 and SO_3664 and SO_2581.
- ATP + CoA + Myristic acid → PPi + AMP + H+ + Myristoyl-CoA in the cytosol. acyl-coenzyme A ligase (EC 6.2.1.3), encoded by SO_0075 and SO_1971 and SO_0355 and SO_3664 and SO_2581.

Methionine and cysteine metabolism
- Succinate + H+ + Cystathionine ⇌ L-Cysteine + O-Succinyl-L-homoserine in the cytosol. O-Succinyl-L-homoserine succinate-lyase (adding cysteine) (EC 2.5.1.48), encoded by SO_4056.

L-valine degradation I
- FADH2 + Methacrylyl-CoA → FAD + H+ + Isobutyryl-CoA in the cytosol. isobutyryl-CoA dehydrogenase (EC 1.3.8.-), encoded by SO_1679.

Valine, leucine, and isoleucine metabolism
- NAD + 3-Hydroxyisobutyrate ⇌ NADH + H+ + 3-Oxo-2-methylpropanoate in the cytosol. 3-Hydroxy-2-methylpropanoate:NAD+ oxidoreductase (EC 1.1.1.31), encoded by SO_1682 or (SO_0021 and SO_3088).

Carbon fixation pathways in prokaryotes
- Fumarate + FADH2 → FAD + Succinate + H+ in the cytosol. Succinate:(acceptor) oxidoreductase (EC 1.3.99.1), encoded by SO_1927 or SO_4778 or (SO_1929 and SO_0398 and SO_1928 and SO_0399) or (SO_4620 and SO_0970 and SO_1421).

superpathway of cytosolic glycolysis (plants), pyruvate dehydrogenase and TCA cycle
- NAD + CoA + 2-Oxoglutarate ⇌ NADH + CO2 + Succinyl-CoA in the cytosol. 2-Oxoglutarate dehydrogenase complex (EC 1.2.1.M9, 1.2.4.2, 1.8.1.4), encoded by SO_1930 or SO_1931.

Channel-type facilitator
- H+ [extracellular space] + K+ [cytosol] ⇌ H+ [cytosol] + K+ [extracellular space]. potassium transport out via proton antiport (EC 2.A.37.-.-), encoded by (SO_0057 and SO_0028 and SO_0024 and SO_4282) or (SO_0058 and SO_4281 and SO_0029).

Nucleotide Metabolism
- AMP + Triphosphate ⇌ ADP + PPi in the cytosol. adenylate kinase (Inorganic triphosphate), encoded by SO_2018.

Aminobenzoate degradation
- H2O + 4-Nitrophenyl phosphate → Phosphate + PNP in the cytosol. 4-Nitrophenyl phosphate phosphohydrolase (EC 3.1.3.1, 3.1.3.2, 3.1.3.41), encoded by SO_0830 and SO_2281.

superpathway of histidine, purine, and pyrimidine biosynthesis
- S-Dihydroorotate + Ubiquinone-8 → Orotate + Ubiquinol-8 in the cytosol. (S)-dihydroorotate:quinone oxidoreductase (EC 1.3.3.1, 1.3.5.2), encoded by SO_2592.

Transport, Outer Membrane Porin
- K+ [extracellular space] ⇌ K+ [cytosol]. Potassium uptake (EC 1.A.1.-.-), encoded by SO_0588.

Respiration
- NADP + H+ + Reducedferredoxin ⇌ NADPH + Oxidizedferredoxin in the cytosol. Ferredoxin:NADP+ oxidoreductase (EC 1.18.1.2), encoded by SO_0747.

superpathway of purine nucleotides de novo biosynthesis II
- ATP + Formate + GAR → ADP + Phosphate + H+ + N-Formyl-GAR in the cytosol. glycinamide ribonucleotide transformylase (EC 2.1.2.-), encoded by SO_3613.

pentose phosphate pathway (oxidative branch) I
- NADP + D-glucose-6-phosphate ⇌ NADPH + H+ + 6-phospho-D-glucono-1-5-lactone in the cytosol. D-glucose-6-phosphate:NADP+ 1-oxidoreductase (EC 1.1.1.363, 1.1.1.49), encoded by SO_2489.

Fatty acid activation
- ATP + CoA + octadecenoate → PPi + AMP + Octadecenoyl-CoA in the cytosol. fatty-acid--CoA ligase (octadecenoate), encoded by SO_0075 and SO_1971 and SO_0355 and SO_3664 and SO_2581.

Xylene degradation
- NAD + CoA + Propanal ⇌ NADH + H+ + Propionyl-CoA in the cytosol. propanal:NAD+ oxidoreductase (CoA-acylating) (EC 1.2.1.-, 1.2.1.87), encoded by SO_A0127.

L-lysine biosynthesis I
- Pyruvate + L-Aspartate4-semialdehyde → 2 H2O + H+ + Dihydrodipicolinate in the cytosol. L-Aspartate-4-semialdehyde hydro-lyase (adding pyruvate and cyclizing) (EC 4.2.1.52), no gene assigned.

Fatty acid synthesis
- 15 NADPH + Acetyl-CoA + 22 H+ + 8 Malonyl-CoA → 7 H2O + 15 NADP + 9 CoA + 8 CO2 + octadecenoate in the cytosol. b-ketoacyl synthetase (n-C18:1), no gene assigned.